Membrane Lipid Metabolism in Arabidopsis thaliana
Subsystem of ArabidopsisCoreModel (emilpaulitz/PCM), a genome-scale metabolic model of Arabidopsis thaliana. It holds 3 reactions and 4 genes.
The model file names no subsystems; reactions are grouped by the subsystem or pathway that their identifiers have in BiGG, VMH, KEGG or MetaCyc, so a group may be only a fragment of its pathway.

- H+ + Malonyl-acyl-carrier-protein + Acetyl-[acyl-carrier protein] => CO2 + Acyl-carrier protein + Acetoacetyl-[acp] in the chloroplast. beta-ketoacyl-ACP synthase (EC 2.3.1.41), encoded by slr1332 or slr1511 or sll1069.
- Acyl-carrier protein + Malonyl-CoA <=> Malonyl-acyl-carrier-protein + CoA in the chloroplast. Malonyl-CoA-ACP transacylase (EC 2.3.1.39), encoded by slr2023.
- H+ + Malonyl-acyl-carrier-protein + Acetyl-CoA => CO2 + Acetoacetyl-[acp] + CoA in the chloroplast. beta-ketoacyl-ACP synthase (2) (EC 2.3.1.41), encoded by sll1069 or slr1332.

Genes: slr1332, slr1511, sll1069, slr2023